EMBL GEMs Mycoplasma verecundum ATCC 27862: Exchange and demand reactions
Organism: Mycoplasma verecundum ATCC 27862
67 reactions.

Boundary reactions, extracellular space, both ways: (S)-Propane-1,2-diol; H2O; H+; L-Leucine; 3'-AMP; 3'-cmp; 3'-GMP; 3'-UMP; 4-Aminobenzoate; Chloride; 4-Aminobutanoate; Acetaldehyde; Phosphate; Riboflavin; Ammonium; L-Glutamine; L-Serine; L-Threonine; L-Arginine; Cys-Gly; Fe3+; L-Lysine; L-Aspartate; L-Phenylalanine; Potassium; Benzoate; Calcium; Magnesium; Mn2+; Co2+; Zinc; Succinate; CMP; CO2; Coenzyme A; Cu2+; O2; L-Glutamate; Deoxyinosine; Dihydroxyacetone; D-Lactate; Hexadecanoate (n-C16:0); Octadecanoate (n-C18:0); Fe2+; Folate; D-Glucose 1-phosphate; D-Glyceraldehyde; Glycolate; Hydrogen sulfide; L-Histidine; Hypoxanthine; L-Isoleucine; L-Methionine; Undecaprenyl-diphospho-N-acetylmuramoyl-(N-acetylglucosamine)-L-ala-D-glu-meso-2,6-diaminopimeloyl-D-ala-D-ala; Nicotinate; NMN; UMP; Uridine; L-Prolinylglycine; Putrescine; L-Tryptophan; L-Tyrosine; L-Valine; Sulfur; Thiamin; Thymine; Tmp.